One subsystem of AGORA2 Ruminococcaceae nov ERR2230068, a genome-scale metabolic model of Ruminococcaceae nov ERR2230068, version 2.01: 37 reactions and 23 genes.

1. Adenylate Kinase, EC 2.7.4.3
   AMP + ATP <-> 2 ADP  (cytosol)
   Genes: ERR2230068.contigs.RAST.CDS.1315
   Rhea 12976; KEGG R00127; MetaNetX MNXR95450

2. ADPribose Diphosphatase, EC 3.6.1.13
   ADPribose + H2O -> AMP + 2 H+ + alpha-D-Ribose 5-phosphate  (cytosol)
   Genes: ERR2230068.contigs.RAST.CDS.2842
   MetaNetX MNXR95480

3. Adenylosuccinate Synthase, EC 6.3.4.4
   L-aspartate + GTP + IMP -> N6-(1,2-Dicarboxyethyl)-AMP + GDP + 2 H+ + phosphate  (cytosol)
   Genes: ERR2230068.contigs.RAST.CDS.2941
   Rhea 15756; KEGG R01135; MetaNetX MNXR95495

4. 3, 5-Bisphosphate Nucleotidase, EC 3.1.3.7, 3.1.3.97
   H2O + adenosine 3,5-bismonophosphate(4-) -> AMP + phosphate  (cytosol)
   Rhea 10043; KEGG R00188; MetaNetX MNXR96321

5. ATPcytidine 5-Phosphotransferase, EC 2.7.1.213, 2.7.1.48
   ATP + Cytidine -> ADP + CMP + H+  (cytosol)
   Genes: ERR2230068.contigs.RAST.CDS.3235 or ERR2230068.contigs.RAST.CDS.459 or ERR2230068.contigs.RAST.CDS.632
   Rhea 24677; KEGG R00513; MetaNetX MNXR97041

6. cytidine kinase (GTP), EC 2.7.1.213, 2.7.1.48
   Cytidine + GTP -> CMP + GDP + H+  (cytosol)
   Genes: ERR2230068.contigs.RAST.CDS.3235 or ERR2230068.contigs.RAST.CDS.459 or ERR2230068.contigs.RAST.CDS.632
   Rhea 28165; KEGG R00517; MetaNetX MNXR97042

7. ITPcytidine 5-phosphotransferase, EC 2.7.4.14
   Cytidine + ITP(3-) -> CMP + H+ + IDP(3-)  (cytosol)
   Genes: ERR2230068.contigs.RAST.CDS.1435 or ERR2230068.contigs.RAST.CDS.3031 or ERR2230068.contigs.RAST.CDS.139
   MetaNetX MNXR73711

8. Cytidylate Kinase (CMP), EC 2.7.4.14, 2.7.4.25
   ATP + CMP <-> ADP + CDP  (cytosol)
   Genes: ERR2230068.contigs.RAST.CDS.139 or ERR2230068.contigs.RAST.CDS.3031 or ERR2230068.contigs.RAST.CDS.1435
   Rhea 11603; KEGG R00512; MetaNetX MNXR97047

9. Nucleoside-Diphosphate Kinase (ATP:CDP), EC 2.7.4.6
   ATP + CDP <-> ADP + CTP  (cytosol)
   Rhea 25240; KEGG R00570; MetaNetX MNXR101936

10. ribonucleoside-triphosphate reductase (CTP), EC 1.17.4.2
   CTP + Reduced thioredoxin -> dCTP + H2O + Oxidized thioredoxin  (cytosol)
   Genes: ERR2230068.contigs.RAST.CDS.1553
   KEGG R02022; MetaNetX MNXR104076

11. Ribonucleoside-Diphosphate Reductase (CDP), EC 1.17.4.1
   CDP + Reduced thioredoxin -> dCDP + H2O + Oxidized thioredoxin  (cytosol)
   Genes: ERR2230068.contigs.RAST.CDS.2606 or ERR2230068.contigs.RAST.CDS.2607
   KEGG R02024; MetaNetX MNXR104064

12. Cytidylate Kinase (dCMP), EC 2.7.4.13, 2.7.4.14, 2.7.4.25
   ATP + dCMP <-> ADP + dCDP  (cytosol)
   Genes: ERR2230068.contigs.RAST.CDS.3031 or ERR2230068.contigs.RAST.CDS.1435 or ERR2230068.contigs.RAST.CDS.139
   Rhea 25097; KEGG R01665; MetaNetX MNXR97053

13. Deoxyguanylate Kinase (dGMP:ATP), EC 2.7.4.12, 2.7.4.13, 2.7.4.8
   ATP + dGMP <-> ADP + dGDP  (cytosol)
   Genes: ERR2230068.contigs.RAST.CDS.3047
   Rhea 12700; KEGG R02090; MetaNetX MNXR97320

14. Deoxyuridine Phosphorylase, EC 2.4.2.1, 2.4.2.2, 2.4.2.3, 2.4.2.4
   Deoxyuridine + phosphate <-> 2-Deoxy-D-ribose 1-phosphate + uracil  (cytosol)
   Genes: ERR2230068.contigs.RAST.CDS.475 or ERR2230068.contigs.RAST.CDS.1502
   Rhea 22827; KEGG R02484; MetaNetX MNXR97818

15. IMP Dehydrogenase, EC 1.1.1.205
   H2O + IMP + NAD+ -> H+ + NADH + Xanthosine 5-phosphate  (cytosol)
   Genes: ERR2230068.contigs.RAST.CDS.1424 or ERR2230068.contigs.RAST.CDS.3325
   Rhea 11711; KEGG R01130; MetaNetX MNXR100830

16. GMP Synthase, EC 6.3.5.2
   ATP + L-glutamine + H2O + Xanthosine 5-phosphate -> AMP + L-glutamate + GMP + 2 H+ + Diphosphate  (cytosol)
   Genes: ERR2230068.contigs.RAST.CDS.952 or ERR2230068.contigs.RAST.CDS.2033
   Rhea 11683; KEGG R01231; MetaNetX MNXR100384

17. Guanylate Kinase (GMP:ATP), EC 2.7.4.8
   ATP + GMP <-> ADP + GDP  (cytosol)
   Genes: ERR2230068.contigs.RAST.CDS.3047
   Rhea 20783; KEGG R00332; MetaNetX MNXR100144

18. guanylate kinase (GMPdATP), EC 2.7.4.8
   dATP + GMP <-> dADP + GDP  (cytosol)
   Genes: ERR2230068.contigs.RAST.CDS.3047
   MetaNetX MNXR69139

19. ATP:AMP Phosphotransferase Ec:2.7.4.11
   ATP + dAMP(2-) <-> ADP + dADP  (cytosol)
   Genes: ERR2230068.contigs.RAST.CDS.1315
   MetaNetX MNXR68634

20. Nucleoside-Diphosphate Kinase (ATP:GDP), EC 2.7.4.6
   ATP + GDP <-> ADP + GTP  (cytosol)
   Rhea 27689; KEGG R00330; MetaNetX MNXR96119

21. Nucleoside-Diphosphate Kinase (ATP:UDP), EC 2.7.4.6
   ATP + UDP <-> ADP + UTP  (cytosol)
   Rhea 25101; KEGG R00156; MetaNetX MNXR101935

22. CTP Synthase (NH3), EC 6.3.4.2
   ATP + Ammonium + UTP -> ADP + CTP + 2 H+ + phosphate  (cytosol)
   Genes: ERR2230068.contigs.RAST.CDS.1098
   Rhea 16600; KEGG R00571; MetaNetX MNXR96944

23. UTPcytidine 5-phosphotransferase, EC 2.7.1.48
   Cytidine + UTP -> CMP + H+ + UDP  (cytosol)
   Genes: ERR2230068.contigs.RAST.CDS.632 or ERR2230068.contigs.RAST.CDS.459 or ERR2230068.contigs.RAST.CDS.3235
   MetaNetX MNXR73672

24. ribonucleoside-triphosphate reductase (UTP), EC 1.17.4.2
   Reduced thioredoxin + UTP -> dUTP + H2O + Oxidized thioredoxin  (cytosol)
   Genes: ERR2230068.contigs.RAST.CDS.1553
   KEGG R02023; MetaNetX MNXR104079

25. Purine-Nucleoside Phosphorylase (Adenosine), EC 2.4.2.1
   Adenosine + phosphate <-> Adenine + alpha-D-Ribose 1-phosphate  (cytosol)
   Genes: ERR2230068.contigs.RAST.CDS.1502 or ERR2230068.contigs.RAST.CDS.475
   Rhea 27645; KEGG R01561; MetaNetX MNXR103343

26. Purine-Nucleoside Phosphorylase (Xanthosine), EC 2.4.2.-, 2.4.2.1
   phosphate + xanthosine <-> alpha-D-Ribose 1-phosphate + Xanthine  (cytosol)
   Genes: ERR2230068.contigs.RAST.CDS.1502 or ERR2230068.contigs.RAST.CDS.475
   Rhea 27641; KEGG R02297; MetaNetX MNXR103349

27. Ribonucleoside-Diphosphate Reductase (ADP), EC 1.17.4.1
   ADP + Reduced thioredoxin -> dADP + H2O + Oxidized thioredoxin  (cytosol)
   Genes: ERR2230068.contigs.RAST.CDS.2606 or ERR2230068.contigs.RAST.CDS.2607
   KEGG R02017; MetaNetX MNXR104060

28. Ribonucleoside-Diphosphate Reductase (GDP), EC 1.17.4.1
   GDP + Reduced thioredoxin -> dGDP + H2O + Oxidized thioredoxin  (cytosol)
   Genes: ERR2230068.contigs.RAST.CDS.2606 or ERR2230068.contigs.RAST.CDS.2607
   KEGG R02019; MetaNetX MNXR104062

29. Ribonucleoside-Diphosphate Reductase (UDP), EC 1.17.4.1
   Reduced thioredoxin + UDP -> dUDP + H2O + Oxidized thioredoxin  (cytosol)
   Genes: ERR2230068.contigs.RAST.CDS.2606 or ERR2230068.contigs.RAST.CDS.2607
   KEGG R02018; MetaNetX MNXR104066

30. ribonucleoside-triphosphate reductase (ATP), EC 1.17.4.2
   ATP + Reduced thioredoxin -> dATP + H2O + Oxidized thioredoxin  (cytosol)
   Genes: ERR2230068.contigs.RAST.CDS.1553
   KEGG R02014; MetaNetX MNXR104070

31. ribonucleoside-triphosphate reductase (GTP), EC 1.17.4.2
   GTP + Reduced thioredoxin -> dGTP + H2O + Oxidized thioredoxin  (cytosol)
   Genes: ERR2230068.contigs.RAST.CDS.1553
   KEGG R02020; MetaNetX MNXR104073

32. Nucleoside triphosphate tripolyhydrolase, EC 3.1.5.1
   dGTP + H2O -> Deoxyguanosine + triphosphate(5-)  (cytosol)
   Genes: ERR2230068.contigs.RAST.CDS.3225
   MetaNetX MNXR69563

33. adenylate kinase (Inorganic triphosphate), EC 2.7.4.3
   AMP + triphosphate(5-) <-> ADP + Diphosphate  (cytosol)
   Genes: ERR2230068.contigs.RAST.CDS.1315
   MetaNetX MNXR480

34. Thymidylate Synthase, EC 2.1.1.45
   dUMP + 5,10-Methylenetetrahydrofolate -> 7,8-Dihydrofolate + dTMP  (cytosol)
   Genes: ERR2230068.contigs.RAST.CDS.2195
   KEGG R02101; MetaNetX MNXR104889

35. DTMP Kinase, EC 2.7.4.12, 2.7.4.13, 2.7.4.9
   ATP + dTMP -> ADP + dTDP  (cytosol)
   Genes: ERR2230068.contigs.RAST.CDS.3483
   Rhea 13520; KEGG R02094; MetaNetX MNXR97804

36. Nucleoside-Diphosphate Kinase (ATP:dTDP), EC 2.7.4.6
   ATP + dTDP <-> ADP + dTTP  (cytosol)
   Rhea 27685; KEGG R02093; MetaNetX MNXR101937

37. UMP Kinase, EC 2.7.4.14, 2.7.4.22, 2.7.4.4
   ATP + UMP <-> ADP + UDP  (cytosol)
   KEGG R00158; MetaNetX MNXR105118

Genes: ERR2230068.contigs.RAST.CDS.1315, ERR2230068.contigs.RAST.CDS.2842, ERR2230068.contigs.RAST.CDS.2941, ERR2230068.contigs.RAST.CDS.1098, ERR2230068.contigs.RAST.CDS.3235, ERR2230068.contigs.RAST.CDS.459, ERR2230068.contigs.RAST.CDS.632, ERR2230068.contigs.RAST.CDS.1435, ERR2230068.contigs.RAST.CDS.3031, ERR2230068.contigs.RAST.CDS.139, ERR2230068.contigs.RAST.CDS.3047, ERR2230068.contigs.RAST.CDS.3483, ERR2230068.contigs.RAST.CDS.475, ERR2230068.contigs.RAST.CDS.1502, ERR2230068.contigs.RAST.CDS.952, ERR2230068.contigs.RAST.CDS.2033, ERR2230068.contigs.RAST.CDS.1424, ERR2230068.contigs.RAST.CDS.3325, ERR2230068.contigs.RAST.CDS.3225, ERR2230068.contigs.RAST.CDS.2606, ERR2230068.contigs.RAST.CDS.2607, ERR2230068.contigs.RAST.CDS.1553, ERR2230068.contigs.RAST.CDS.2195

Subsystem: Nucleotide interconversion